One subsystem of Pseudomonas putida KT2440 (brsynth/rptools), a genome-scale metabolic model of Pseudomonas putida KT2440: 26 reactions and 13 genes.

- AMP + ATP ⇌ 2 ADP in the cytoplasm. R28766662 (EC 2.7.4.3), encoded by KAD_PSEPK.
- H2O + XMP → xanthosine + phosphate in the periplasmic space. R40B289AD (EC 3.1.3.5), encoded by Q88N04_PSEPK.
- GMP + ATP ⇌ GDP + ADP in the cytoplasm. R455A49C3 (EC 2.7.4.8), encoded by KGUA_PSEPK.
- IMP + H2O → inosine + phosphate in the periplasmic space. R4F682028 (EC 3.1.3.5, 3.1.3.99), encoded by Q88N04_PSEPK.
- AMP + H2O → adenosine + phosphate in the periplasmic space. R7E2E7140 (EC 3.1.3.5), encoded by Q88N04_PSEPK.
- ATP + dGMP ⇌ dGDP + ADP in the cytoplasm. R815BFA1D (EC 2.7.4.12, 2.7.4.13, 2.7.4.8), encoded by KGUA_PSEPK.
- H2O + dAMP → 2'-deoxyadenosine + phosphate in the periplasmic space. R85F605B7 (EC 3.1.3.5, 3.1.3.89), encoded by Q88N04_PSEPK.
- H2O + guanosine → D-ribose + guanine in the cytoplasm. R8927361F (EC 3.2.2.1, 3.2.2.8), encoded by Q88K32_PSEPK.
- H(+) + H2O + guanine → NH4(+) + xanthine in the cytoplasm. R77447400 (EC 3.5.4.3), encoded by Q88F18_PSEPK.
- AMP + fumarate ⇌ N(6)-(1,2-dicarboxylatoethyl)-AMP(4-) in the cytoplasm. R896353BD (EC 4.3.2.2), encoded by Q88FR7_PSEPK.
- H2O + dGMP → 2'-deoxyguanosine + phosphate in the cytoplasm. R96A43781 (EC 3.1.3.5, 3.1.3.89), encoded by SURE_PSEPK.
- AMP + H2O → adenosine + phosphate in the cytoplasm. RC16F2CB0 (EC 3.1.3.5), encoded by SURE_PSEPK.
- H(+) + H2O + adenosine → NH4(+) + inosine in the cytoplasm. R973F82C0 (EC 3.5.4.4), encoded by ADE_PSEPK.
- H2O + inosine → hypoxanthine + D-ribose in the cytoplasm. RF9CBCBAA (EC 3.2.2.1, 3.2.2.2, 3.2.2.8), encoded by Q88K32_PSEPK.
- hypoxanthine + 5-phospho-alpha-D-ribose 1-diphosphate → diphosphate + IMP in the cytoplasm. R5714A26 (EC 2.4.2.8), encoded by Q88PV1_PSEPK.
- IMP + H2O + NAD(+) → H(+) + NADH + XMP in the cytoplasm. R66288949 (EC 1.1.1.205), encoded by Q88P22_PSEPK.
- H2O + XMP → xanthosine + phosphate in the cytoplasm. RE502D1FD (EC 3.1.3.5), encoded by SURE_PSEPK.
- H2O + xanthosine → xanthine + D-ribose in the cytoplasm. R86A29F14 (EC 3.2.2.1), encoded by Q88K32_PSEPK.
- IMP + L-aspartate + GTP → 2 H(+) + GDP + N(6)-(1,2-dicarboxylatoethyl)-AMP(4-) + phosphate in the cytoplasm. R75E08CB8 (EC 6.3.4.4), encoded by PURA_PSEPK.
- IMP + H2O → inosine + phosphate in the cytoplasm. R8796A875 (EC 3.1.3.5, 3.1.3.99), encoded by SURE_PSEPK.
- ATP + GDP ⇌ GTP + ADP in the cytoplasm. RC2D8CC50 (EC 2.7.4.6), encoded by NDK_PSEPK.
- adenine + 5-phospho-alpha-D-ribose 1-diphosphate → diphosphate + AMP in the cytoplasm. RCB51EE07 (EC 2.4.2.7, 2.4.2.8), encoded by APT_PSEPK.
- dADP + ADP ⇌ ATP + dAMP in the cytoplasm. RD1F58F26 (EC 2.7.4.11, 2.7.4.13, 2.7.4.3), encoded by KAD_PSEPK.
- H2O + dAMP → 2'-deoxyadenosine + phosphate in the cytoplasm. R797FEAF7 (EC 3.1.3.5, 3.1.3.89), encoded by SURE_PSEPK.
- H(+) + H2O + 2'-deoxyadenosine → NH4(+) + 2'-deoxyinosine in the cytoplasm. R4BA51054 (EC 3.5.4.4), encoded by ADE_PSEPK.
- H2O + dGMP → 2'-deoxyguanosine + phosphate in the periplasmic space. RF6B64CF0 (EC 3.1.3.5, 3.1.3.89), encoded by Q88N04_PSEPK.

Genes: KAD_PSEPK, Q88N04_PSEPK, KGUA_PSEPK, ADE_PSEPK, Q88PV1_PSEPK, Q88P22_PSEPK, PURA_PSEPK, Q88F18_PSEPK, SURE_PSEPK, Q88K32_PSEPK, Q88FR7_PSEPK, NDK_PSEPK, APT_PSEPK

Subsystem: seed:Purine conversions/GMP to GDP